# Cardiolipin Biosynthesis CL(14:0/16:0/20:5(5Z,8Z,11Z,14Z,17Z)/22:5(4Z,7Z,10Z,13Z,16Z)) (SMP0199909, PW201602)

Organism: Homo sapiens
Category: Metabolite Pathway / Metabolic

## Summary
Cardiolipin (CL) is an important component of the inner mitochondrial membrane where it constitutes about 20% of the total lipid composition. It is essential for the optimal function of numerous enzymes that are involved in mitochondrial energy metabolism (Wikipedia). Cardiolipin biosynthesis occurs mainly in the mitochondria, but there also exists an alternative synthesis route for CDP-diacylglycerol that takes place in the endoplasmic reticulum. This second route may supplement this pathway. All membrane-localized enzymes are coloured dark green in the image. First, dihydroxyacetone phosphate (or glycerone phosphate) from glycolysis is used by the cytosolic enzyme glycerol-3-phosphate dehydrogenase [NAD(+)] to synthesize sn-glycerol 3-phosphate. Second, the mitochondrial outer membrane enzyme glycerol-3-phosphate acyltransferase esterifies an acyl-group to the sn-1 position of sn-glycerol 3-phosphate to form 1-acyl-sn-glycerol 3-phosphate (lysophosphatidic acid or LPA). Third, the enzyme 1-acyl-sn-glycerol-3-phosphate acyltransferase converts LPA into phosphatidic acid (PA or 1,2-diacyl-sn-glycerol 3-phosphate) by esterifying an acyl-group to the sn-2 position of the glycerol backbone. PA is then transferred to the inner mitochondrial membrane to continue cardiolipin synthesis. Fourth, magnesium-dependent phosphatidate cytidylyltransferase catalyzes the conversion of PA into CDP-diacylglycerol. Fifth, CDP-diacylglycerol--glycerol-3-phosphate 3-phosphatidyltransferase synthesizes phosphatidylglycerophosphate (PGP). Sixth, phosphatidylglycerophosphatase and protein-tyrosine phosphatase dephosphorylates PGP to form phosphatidylglycerol (PG). Last, cardiolipin synthase catalyzes the synthesis of cardiolipin by transferring a phosphatidyl group from a second CDP-diacylglycerol to PG. It requires a divalent metal cation cofactor.

## References
PMID 16678169, PMID 21173190, PMID 22409430, PMID 16460752, PMID 24549054, PMID 7772607, PMID 14702039, PMID 17974005